One subsystem of Gut microbiome atlas model msp_0126, a genome-scale metabolic model of [Ruminococcus] torques (metagenomic species pangenome msp_0126): 4 reactions.
The model file names no subsystems; reactions are grouped by the subsystem or pathway that their identifiers have in BiGG, VMH, KEGG or MetaCyc, so a group may be only a fragment of its pathway.

1. L-Glutamate racemase, EC 5.1.1.3
   L-Glutamate <=> D-Glutamate  (cytosol)

2. UDP-N-acetylmuramoyl-L-alanine:D-glutamate ligase(ADP-forming), EC 6.3.2.9
   ATP + D-Glutamate + UDP-N-acetylmuramoyl-L-alanine => ADP + Phosphate + H+ + UDP-N-acetylmuramoyl-L-alanyl-D-glutamate  (cytosol)

3. D-Glutamine amidohydrolase, EC 3.5.1.2, 3.5.1.35, 3.5.1.38
   H2O + D-Glutamine => NH3 + D-Glutamate  (cytosol)

4. UDP-N-acetylmuramate:L-alanine ligase (ADP-forming), EC 6.3.2.8
   ATP + L-Alanine + UDP-MurNAc => ADP + Phosphate + H+ + UDP-N-acetylmuramoyl-L-alanine  (cytosol)

Subsystem: D-Glutamine and D-glutamate metabolism